bin10.mdl (vicru93/Community-scale-metabolic-modelling-in-AD): Glyoxylate and dicarboxylate metabolism
Organism: an organism or community that the file does not name
3 reactions and 6 genes.
The model file names no subsystems; reactions are grouped by the subsystem or pathway that their identifiers have in BiGG, VMH, KEGG or MetaCyc, so a group may be only a fragment of its pathway.

1. (R,R)-tartrate hydro-lyase (oxaloacetate-forming) (rxn00245_c0), EC 4.2.1.32
   Tartrate → H2O + Oxaloacetate  (cytosol)
   Genes: bin10.fa_assembly.RAST.CDS.1586 and bin10.fa_assembly.RAST.CDS.1585
   Rhea 15416; KEGG R00339; MetaNetX MNXR104718

2. 2-Phosphoglycolate phosphohydrolase (rxn00980_c0), EC 3.1.3.18
   H2O + 2-Phosphoglycolate → Phosphate + Glycolate  (cytosol)
   Genes: bin10.fa_assembly.RAST.CDS.399 and bin10.fa_assembly.RAST.CDS.1243 and bin10.fa_assembly.RAST.CDS.399_mRNA and bin10.fa_assembly.RAST.CDS.1243_mRNA
   Rhea 14370, 14372; KEGG R01334; MetaNetX MNXR102543

3. 10-Formyltetrahydrofolate amidohydrolase (rxn00691_c0), EC 3.5.1.10
   H2O + 10-Formyltetrahydrofolate → Formate + H+ + Tetrahydrofolate  (cytosol)
   Rhea 19836, 19834; KEGG R00944; MetaNetX MNXR139017